Organism: Escherichia coli O6:H1 (strain CFT073 / ATCC 700928 / UPEC)
Category: Metabolite Pathway / Metabolic

Summary:
Phospholipids are membrane components in E. coli. The major phospholipids of E. coli are phosphatidylethanolamine, phosphatidylglycerol, and cardiolipin. All phospholipids contain sn-glycerol-3-phosphate esterified with fatty acids at the sn-1 and sn-2 positions. The reaction starts from a glycerone phosphate (dihydroxyacetone phosphate) produced in glycolysis. The glycerone phosphate is transformed into an sn-glycerol 3-phosphate (glycerol 3 phosphate) by NADPH-driven glycerol-3-phosphate dehydrogenase. sn-Glycerol 3-phosphate is transformed to a 1-acyl-sn-glycerol 3-phosphate (lysophosphatidic acid). This can be achieved by an sn-glycerol-3-phosphate acyltransferase that interacts either with a long-chain acyl-CoA or with an acyl-[acp]. The 1-acyl-sn-glycerol 3-phosphate is transformed into a 1,2-diacyl-sn-glycerol 3-phosphate (phosphatidic acid) through a 1-acylglycerol-3-phosphate O-acyltransferase. This compound is then converted into a CPD-diacylglycerol through a CTP phosphatidate cytididyltransferase. CPD-diacylglycerol can be transformed either into an L-1-phosphatidylserine or an L-1-phosphatidylglycerol-phosphate through a phosphatidylserine synthase or a phosphatidylglycerophosphate synthase, respectively. The L-1-phosphatidylserine transforms into L-1-phosphatidylethanolamine through a phosphatidylserine decarboxylase. On the other hand, L-1-phosphatidylglycerol-phosphate gets transformed into an L-1-phosphatidyl-glycerol through a phosphatidylglycerophosphatase. These 2 products combine to produce a cardiolipin and an ethanolamine. The L-1 phosphatidyl-glycerol can also interact with cardiolipin synthase resulting in a glycerol and a cardiolipin.

References:
PMID 8041620, PMID 9278503, PMID 16738553, PMID 10074094, PMID 6251087, PMID 6997313, PMID 1557036, PMID 2995358, PMID 2002065, PMID 9205837, PMID 3042771, PMID 7610040, PMID 3003065, PMID 8195097, PMID 9097040, PMID 2846511, PMID 8940025

Pathway: Cardiolipin Biosynthesis CL(14:1(7Z)/14:1(7Z)/14:1(7Z)/14:1(7Z)) (SMP0671782)